firefly bioluminescence in an organism or community that the file does not name
Subsystem of Clostridium_sp_M62 (aitorres2/Analysis-of-Metabolic-Interactions-in-a-Synthetic-Consortium-Including-Butyrogenic-Gut-Microbes), a genome-scale metabolic model of an organism or community that the file does not name. It holds 15 reactions and 1 gene.

- H2O + CELB => 2 beta-D-Glucose in the cytosol. cellobiose glucohydrolase (EC 3.2.1.21), encoded by contig_34_14395_13007.
- H2O + CELB => 2 D-Glucose in the cytosol. cellobiose glucohydrolase (EC 3.2.1.21), encoded by contig_34_14395_13007.
- H2O + alpha-Methyl-D-glucoside <=> D-Glucose + Methanol in the cytosol. beta-glucosidase (methyl-alpha-D-glucoside) (EC 3.2.1.21), encoded by contig_34_14395_13007.
- H2O + beta-Methylglucoside <=> D-Glucose + Methanol in the cytosol. beta-glucosidase (EC 3.2.1.21), encoded by contig_34_14395_13007.
- H2O + beta-D-Glucosyl-2-coumarinate => D-Glucose + 2-Coumarinate in the cytosol. beta-D-Glucosyl-2-coumarinate glucohydrolase (EC 3.2.1.21), encoded by contig_34_14395_13007.
- H2O + D-Glucoside => D-Glucose + ROH in the cytosol. D-Glucoside glucohydrolase (EC 3.2.1.21), encoded by contig_34_14395_13007.
- H2O + Cyanoglycoside => D-Glucose + Cyanohydrin in the cytosol. Cyanoglycoside glucohydrolase (EC 3.2.1.21), encoded by contig_34_14395_13007.
- H2O + beta-Cellobiose => 2 beta-D-Glucose in the cytosol. cellobiose glucohydrolase (EC 3.2.1.21), encoded by contig_34_14395_13007.
- H2O + alpha-Cellobiose => 2 ALPHA-D-GLUCOSE in the cytosol. cellobiose glucohydrolase (EC 3.2.1.21), encoded by contig_34_14395_13007.
- H2O + Cyanoglycoside => beta-D-Glucose + Cyanohydrin in the cytosol. Cyanoglycoside glucohydrolase (EC 3.2.1.21), encoded by contig_34_14395_13007.
- H2O + Cyanoglycoside => Cyanohydrin + ALPHA-D-GLUCOSE in the cytosol. Cyanoglycoside glucohydrolase (EC 3.2.1.21), encoded by contig_34_14395_13007.
- H2O + beta-D-Glucosyl-2-coumarinate => beta-D-Glucose + 2-Coumarinate in the cytosol. beta-D-Glucosyl-2-coumarinate glucohydrolase (EC 3.2.1.21), encoded by contig_34_14395_13007.
- H2O + beta-D-Glucosyl-2-coumarinate => 2-Coumarinate + ALPHA-D-GLUCOSE in the cytosol. beta-D-Glucosyl-2-coumarinate glucohydrolase (EC 3.2.1.21), encoded by contig_34_14395_13007.
- H2O + Cellulose => beta-D-Glucose in the cytosol. 1,4-beta-D-Glucan glucohydrolase (EC 3.2.1.21), encoded by contig_34_14395_13007.
- 499 H2O + Cellulose-e0 => 500 D-Glucose in the extracellular space. Extracellular cellulose degradation (EC 3.2.1.21), encoded by contig_34_14395_13007.